De Novo Triacylglycerol Biosynthesis TG(20:3(5Z,8Z,11Z)/20:4(8Z,11Z,14Z,17Z)/22:4(7Z,10Z,13Z,16Z)) (SMP0023346, PW024221)

Organism: Homo sapiens
Category: Metabolic

Description
A triglyceride (TG, triacylglycerol, TAG, or triacylglyceride) is an ester derived from glycerol and three fatty acids. Triglycerides are the main constituents of body fat in humans and other animals, as well as vegetable fat. They are also present in the blood to enable the bidirectional transference of adipose fat and blood glucose from the liver, and are a major component of human skin oils. (Wikipedia) De novo biosynthesis of triglycerides is also known as the phosphatidic acid pathway, and it is mainly associated with the liver and adipose tissue. All membrane-localized enzymes are coloured dark green in the image. First, dihydroxyacetone phosphate (or glycerone phosphate) from glycolysis is used by the cytosolic enzyme glycerol-3-phosphate dehydrogenase [NAD(+)] to synthesize sn-glycerol 3-phosphate. Second, the mitochondrial outer membrane enzyme glycerol-3-phosphate acyltransferase esterifies an acyl-group to the sn-1 position of sn-glycerol 3-phosphate to form 1-acyl-sn-glycerol 3-phosphate (lysophosphatidic acid or LPA). The next three steps are localized to the endoplasmic reticulum membrane. The enzyme 1-acyl-sn-glycerol-3-phosphate acyltransferase converts LPA into phosphatidic acid (1,2-diacyl-sn-glycerol 3-phosphate) by esterifying an acyl-group to the sn-2 position of the glycerol backbone. Next, magnesium-dependent phosphatidate phosphatase catalyzes the conversion of phosphatidic acid into diacylglycerol. Last, the enzyme diacylglycerol O-acyltransferase synthesizes triacylglycerol from diacylglycerol and a fatty acyl-CoA.

Proteins
Glycerol-3-phosphate acyltransferase 1, mitochondrial (GPAM, Q9HCL2); Glycerol-3-phosphate dehydrogenase [NAD(+)], cytoplasmic (GPD1, P21695); 1-acyl-sn-glycerol-3-phosphate acyltransferase alpha (AGPAT1, Q99943); Diacylglycerol O-acyltransferase 1 (DGAT1, O75907); Phosphatidate phosphatase LPIN1 (LPIN1, Q14693)

Metabolites
Adrenoyl-CoA; Coenzyme A; DG(20:3(5Z,8Z,11Z)/20:4(8Z,11Z,14Z,17Z)/0:0); Dihydroxyacetone phosphate; Eicosatetraenoyl-CoA; Glycerol 3-phosphate; Hydrogen Ion; LPA(20:3(5Z,8Z,11Z)/0:0); Meadoyl-CoA; NAD; NADH; PA(20:3(5Z,8Z,11Z)/20:4(8Z,11Z,14Z,17Z)); Phosphate; TG(20:3(5Z,8Z,11Z)/20:4(8Z,11Z,14Z,17Z)/22:4(7Z,10Z,13Z,16Z)); Water

Reactions
1. NADH + Dihydroxyacetone phosphate + Hydrogen Ion => NAD + Glycerol 3-phosphate; catalyst: Glycerol-3-phosphate dehydrogenase [NAD(+)], cytoplasmic (GPD1)
2. Meadoyl-CoA + Glycerol 3-phosphate => Coenzyme A + LPA(20:3(5Z,8Z,11Z)/0:0); catalyst: Glycerol-3-phosphate acyltransferase 1, mitochondrial (GPAM)
3. LPA(20:3(5Z,8Z,11Z)/0:0) + Eicosatetraenoyl-CoA => Coenzyme A + PA(20:3(5Z,8Z,11Z)/20:4(8Z,11Z,14Z,17Z)); catalyst: 1-acyl-sn-glycerol-3-phosphate acyltransferase alpha (AGPAT1)
4. Water + PA(20:3(5Z,8Z,11Z)/20:4(8Z,11Z,14Z,17Z)) => DG(20:3(5Z,8Z,11Z)/20:4(8Z,11Z,14Z,17Z)/0:0) + Phosphate; catalyst: Phosphatidate phosphatase LPIN1 (LPIN1)
5. DG(20:3(5Z,8Z,11Z)/20:4(8Z,11Z,14Z,17Z)/0:0) + Adrenoyl-CoA => Coenzyme A + TG(20:3(5Z,8Z,11Z)/20:4(8Z,11Z,14Z,17Z)/22:4(7Z,10Z,13Z,16Z)); catalyst: Diacylglycerol O-acyltransferase 1 (DGAT1)

Linked pathways
Glycolysis via Dihydroxyacetone phosphate

References
PMID 18238778, PMID 21873652, PMID 16214399, PMID 8944226, PMID 24549054, PMID 7772607, PMID 14702039, PMID 17974005